L-selenocysteine biosynthesis II (archaea and eukaryotes) in an organism or community that the file does not name
Subsystem of esiliculosus (AuReMe/aureme_docker), a genome-scale metabolic model of an organism or community that the file does not name. It holds 4 reactions and 4 genes.
The model file names no subsystems; reactions are grouped by the subsystem or pathway that their identifiers have in BiGG, VMH, KEGG or MetaCyc, so a group may be only a fragment of its pathway.

- H2O + ATP + selenide => phosphate + AMP + selenophosphate in the cytosol. ATP:selenide, water phosphotransferase, encoded by Ec-01_005250.
- O-phospho-L-seryl-tRNASec + selenophosphate + H2O => 2 phosphate + L-selenocysteinyl-tRNAsec + H+ in the cytosol. MMPSepSecS, encoded by Ec-14_006440.
- tRNAsec + L-serine + H+ + ATP => diphosphate + AMP + L-seryl-tRNAsec in the cytosol. RXN0-2161, encoded by Ec-24_004300 or Ec-08_002360.
- ATP + L-seryl-tRNAsec <=> ADP + O-phospho-L-seryl-tRNASec in the cytosol. ATP:L-seryl-tRNASec O-phosphotransferase, no gene assigned.